One subsystem of Gut microbiome atlas model msp_0168, a genome-scale metabolic model of Firmicutes bacterium CAG:194 (metagenomic species pangenome msp_0168): 50 reactions.
The model file names no subsystems; reactions are grouped by the subsystem or pathway that their identifiers have in BiGG, VMH, KEGG or MetaCyc, so a group may be only a fragment of its pathway.

- H2O + UDP-glucose → Glucose-1-phosphate + UMP in the cytosol. UDPglucose pyrophosphohydrolase (EC 3.6.1.8, 3.6.1.9, 3.6.1.45), no gene assigned.
- ATP + UMP ⇌ ADP + UDP in the cytosol. ATP:nucleoside-phosphate phosphotransferase (EC 2.7.4.4, 2.7.4.14, 2.7.4.22, 2.7.4.-), no gene assigned.
- H2O + UMP → Phosphate + H+ + Uridine in the cytosol. Uridine 5'-monophosphate phosphohydrolase (EC 3.1.3.5, 3.1.3.5), no gene assigned.
- ATP + Uridine → ADP + UMP in the cytosol. ATP:uridine 5'-phosphotransferase (EC 2.7.1.48), no gene assigned.
- H+ + Orotidylic acid ⇌ CO2 + UMP in the cytosol. Orotidine-5'-phosphate carboxy-lyase (EC 4.1.1.23), no gene assigned.
- UTP + Uridine → UDP + UMP in the cytosol. UTP:uridine 5'-phosphotransferase (EC 2.7.1.48), no gene assigned.
- GTP + Uridine → GDP + UMP in the cytosol. GTP:uridine 5'-phosphotransferase (EC 2.7.1.48), no gene assigned.
- ITP + Uridine → IDP + UMP in the cytosol. ITP:uridine 5'-phosphotransferase (EC 2.7.1.48), no gene assigned.
- Phosphate + H+ + Uridine ⇌ Uracil + Ribose 1-phosphate in the cytosol. Uridine:orthophosphate ribosyltransferase (EC 2.4.2.2, 2.4.2.3), no gene assigned.
- Uracil + PRPP → PPi + UMP in the cytosol. UMP:pyrophosphate phosphoribosyltransferase (EC 2.4.2.9), no gene assigned.
- NADH + H+ + Uracil → NAD + Hydrouracil in the cytosol. 5,6-Dihydrouracil:NAD+ oxidoreductase (EC 1.3.1.1), no gene assigned.
- Uracil + ribose-5-phosphate → H2O + Pseudouridine 5'-phosphate in the cytosol. Uracil hydro-lyase (adding D-ribose 5-phosphate) (EC 4.2.1.70), no gene assigned.
- Phosphate + H+ + Deoxyuridine ⇌ Uracil + deoxyribose-1-phosphate in the cytosol. deoxyuridine:orthophosphate 2-deoxy-D-ribosyltransferase (EC 2.4.2.1, 2.4.2.4, 2.4.2.23, 2.4.2.2), no gene assigned.
- Phosphate + H+ + Thymidine ⇌ Thymine + deoxyribose-1-phosphate in the cytosol. Thymidine:orthophosphate deoxyribosyltransferase (EC 2.4.2.4), no gene assigned.
- NADH + H+ + Thymine → NAD + Dihydrothymine in the cytosol. 5,6-Dihydrothymine:NAD+ oxidoreductase (EC 1.3.1.1), no gene assigned.
- Phosphate + H+ + Cytidine ⇌ Cytosine + Ribose 1-phosphate in the cytosol. Cytidine:orthophosphate alpha-D-ribosyltransferase (EC 2.4.2.2), no gene assigned.
- H2O + CMP ⇌ ribose-5-phosphate + Cytosine in the cytosol. Cytidine-5'-monophosphate phosphoribo(deoxyribo)hydrolase (EC 3.2.2.10), no gene assigned.
- dGTP + Uridine → UMP + dGDP in the cytosol. dGTP:uridine 5'-phosphotransferase (EC 2.7.1.48), no gene assigned.
- Uridine + dUTP → UMP + dUDP in the cytosol. dUTP:uridine 5'-phosphotransferase (EC 2.7.1.48), no gene assigned.
- ATP + dUMP ⇌ ADP + dUDP in the cytosol. ATP:dTMP phosphotransferase (EC 2.7.4.4, 2.7.4.9), no gene assigned.
- H2O + CMP → Phosphate + H+ + Cytidine in the cytosol. Cytidine-5'-monophosphate phosphohydrolase (EC 3.1.3.5, 3.1.3.5), no gene assigned.
- ATP + Cytidine → ADP + CMP in the cytosol. ATP:cytidine 5'-phosphotransferase (EC 2.7.1.48), no gene assigned.
- UTP + Cytidine → UDP + CMP in the cytosol. UTP:cytidine 5'-phosphotransferase (EC 2.7.1.48), no gene assigned.
- GTP + Cytidine → GDP + CMP in the cytosol. GTP:cytidine 5'-phosphotransferase (EC 2.7.1.48), no gene assigned.
- ITP + Cytidine → CMP + IDP in the cytosol. ITP:cytidine 5'-phosphotransferase (EC 2.7.1.48), no gene assigned.
- H2O + H+ + Cytidine → NH3 + Uridine in the cytosol. Cytidine aminohydrolase (EC 3.5.4.5), no gene assigned.
- dGTP + Cytidine → CMP + dGDP in the cytosol. dGTP:cytidine 5'-phosphotransferase (EC 2.7.1.48), no gene assigned.
- dUTP + Cytidine → CMP + dUDP in the cytosol. dUTP:cytidine 5'-phosphotransferase (EC 2.7.1.48), no gene assigned.
- ATP + CMP ⇌ ADP + CDP in the cytosol. ATP:CMP phosphotransferase (EC 2.7.4.14), no gene assigned.
- H2O + 2 ATP + L-Glutamine + H2CO3 → 2 ADP + Phosphate + L-Glutamate + H+ + Carbamoylphosphate in the cytosol. Carbon-dioxide:L-glutamine amido-ligase (ADP-forming, (EC 6.3.5.5), no gene assigned.
- L-Aspartate + Carbamoylphosphate → Phosphate + 2 H+ + N-Carbamoyl-L-aspartate in the cytosol. Carbamoyl-phosphate:L-aspartate carbamoyltransferase (EC 2.1.3.2), no gene assigned.
- H2O + S-Dihydroorotate ⇌ H+ + N-Carbamoyl-L-aspartate in the cytosol. (S)-Dihydroorotate amidohydrolase (EC 3.5.2.3), no gene assigned.
- H2O + UppppU → UTP + UMP in the cytosol. P1,P4-Bis(5'-nucleosyl)-tetraphosphate nucleotidohydrolase (EC 3.6.1.17), no gene assigned.
- ATP + NH3 + UTP ⇌ ADP + Phosphate + CTP + 2 H+ in the cytosol. UTP:ammonia ligase(ADP-forming) (EC 6.3.4.2), no gene assigned.
- H2O + CTP → PPi + CMP in the cytosol. CTP pyrophosphohydrolase (EC 3.6.1.8), no gene assigned.
- H2O + ATP + L-Glutamine + UTP → ADP + Phosphate + L-Glutamate + CTP + 2 H+ in the cytosol. UTP:ammonia ligase(ADP-forming) (EC 6.3.4.2), no gene assigned.
- H2O + UTP → PPi + UMP in the cytosol. Uridine triphosphate pyrophosphohydrolase (EC 3.6.1.8, 3.6.1.19), no gene assigned.
- UTP + trdrd → H2O + dUTP + trdox in the cytosol. Ribonucleotide reductase: UTP (EC 1.17.4.2), no gene assigned.
- H2O + dUTP → PPi + dUMP in the cytosol. dUTP nucleotidohydrolase (EC 3.6.1.19, 3.6.1.23), no gene assigned.
- H2O + dUMP → Phosphate + H+ + Deoxyuridine in the cytosol. 5'-nucleotidase (dUMP) (EC 3.1.3.5, 3.1.3.5), no gene assigned.
- ATP + Deoxyuridine → ADP + dUMP in the cytosol. ATP:deoxyuridine 5'-phosphotransferase (EC 2.7.1.21), no gene assigned.
- NADH + H+ + Orotate → NAD + S-Dihydroorotate in the cytosol. (S)-Dihydroorotate:(acceptor) oxidoreductase (EC 1.3.1.14, 1.3.99.11, 1.3.3.2), no gene assigned.
- PRPP + Orotate → PPi + Orotidylic acid in the cytosol. Orotidine-5'-phosphate:pyrophosphate phosphoribosyltransferase (EC 2.4.2.10), no gene assigned.
- ATP + dTMP ⇌ ADP + dTDP in the cytosol. ATP:dTMP phosphotransferase (EC 2.7.4.12, 2.7.4.9), no gene assigned.
- H2O + H+ + Deoxycytidine → NH3 + Deoxyuridine in the cytosol. Deoxycytidine aminohydrolase (EC 3.5.4.14, 3.5.4.5), no gene assigned.
- H2O + 2',3'-Cyclic UMP → 3'-UMP in the cytosol. 2',3'-Cyclic UMP 3'-nucleotidohydrolase (EC 3.1.4.16), no gene assigned.
- H2O + 3'-UMP → Phosphate + H+ + Uridine in the cytosol. Uridine 3'-monophosphate phosphohydrolase (EC 3.1.3.6), no gene assigned.
- H2O + 2',3'-Cyclic CMP → 3'-CMP in the cytosol. 2',3'-Cyclic CMP 3'-nucleotidohydrolase (EC 3.1.4.16), no gene assigned.
- H2O + 3'-CMP → Phosphate + H+ + Cytidine in the cytosol. Cytidine 3'-phosphate phosphohydrolase (EC 3.1.3.6), no gene assigned.
- NADP + trdrd → NADPH + H+ + trdox in the cytosol. TRDR (EC 1.6.4.5, 1.8.1.9), no gene assigned.

Subsystem: Pyrimidine metabolism